One subsystem of AGORA 1.03 Roseburia intestinalis L1-82, a genome-scale metabolic model of Roseburia intestinalis L1-82: 6 reactions and 2 genes.

1. acyl-CoA dehydrogenase (butanoyl-CoA)
   crotonoyl-CoA(4-) + H+ + NADH → Butanoyl-CoA + NAD+  (cytosol)
   Genes: 536231.5.peg.30

2. Butyryl-CoA:acetate CoA-transferase
   acetate + Butanoyl-CoA → Acetyl-CoA + butyrate  (cytosol)

3. Conversion of crotonoyl-CoA to butyryl-CoA by Bcd-Etf complex
   crotonoyl-CoA(4-) + Oxidized ferredoxin + 2 H+ + 2 NADH ⇌ Butanoyl-CoA + Reduced ferredoxin + 2 NAD+  (cytosol)

4. Ferredoxin:NAD oxidoreductase, generating a proton motive force
   Reduced ferredoxin [cytosol] + NAD+ [cytosol] ⇌ Oxidized ferredoxin [cytosol] + H+ [extracellular space] + NADH [cytosol]

5. acetoacetyl-CoA reductase reversible
   Acetoacetyl-CoA + H+ + NADPH → (S)-3-hydroxybutanoyl-CoA(4-) + NADP+  (cytosol)
   Genes: 536231.5.peg.36

6. (S)-3-Hydroxybutanoyl-coa[c] 3-epimerase
   (S)-3-hydroxybutanoyl-CoA(4-) ⇌ (R)-3-hydroxybutanoyl-CoA(4-)  (cytosol)

Subsystem: Butanoate metabolism